iAsp (maureencarey/paradigm): Fatty Acid Metabolism
Organism: an organism or community that the file does not name
4 reactions.
The model file names no subsystems; reactions are grouped by the subsystem or pathway that their identifiers have in BiGG, VMH, KEGG or MetaCyc, so a group may be only a fragment of its pathway.

1. Coniferonic acid:CoA ligase (AMP-forming) (CACOAL)
   ATP + Coniferonic acid (18:4(5Z,9Z,12Z,15Z)) + CoA -> AMP + Coniferonyl-coa + H+ + Diphosphate  (cytoplasm)

2. Fatty acid  CoA ligase  tetradecenoate (FACOAL141), EC 6.2.1.3
   ATP + CoA + Tetradecenoate (n-C14:1) -> AMP + Diphosphate + Tetradecenoyl-CoA (n-C14:1CoA)  (cytoplasm)

3. Pinolenic acid:CoA ligase (AMP-forming) (PACOAL)
   ATP + CoA + Pinolenic acid (18:3(5Z,9Z,12Z)) -> AMP + Pinolenyl-coa + Diphosphate  (cytoplasm)

4. Long-Chain-Fatty-Acid Coenzyme A Ligase (HMR_0188)
   ATP + CoA + Dodecanoate (n-C12:0) -> AMP + Dodecanoyl-CoA (n-C12:0CoA) + Diphosphate  (cytoplasm)